Valine, leucine, and isoleucine metabolism in Enterococcus faecium E1623
Subsystem of AGORA2 Enterococcus faecium E1623, a genome-scale metabolic model of Enterococcus faecium E1623, version 2.01. It holds 7 reactions and 4 genes.

- H+ + Pyruvate + Thiamine diphosphate -> CO2 + Hydroxy ethyl Thiamin diphosphate in the cytosol. pyruvatethiamin diphosphate acetaldehydetransferase (EC 2.2.1.6), encoded by OIO_RS08255 or (OIO_RS13345 and OIO_RS13350).
- 2-Oxoglutarate + L-isoleucine <-> 3-methyl-2-oxopentanoate + L-glutamate in the cytosol. Isoleucine Transaminase (EC 2.6.1.42), encoded by 1138906.3.1361_18.peg.
- 3-methyl-2-oxopentanoate + CoA + NAD+ -> 2-methylbutanoyl-CoA(4-) + CO2 + NADH in the cytosol. 2-oxoisovalerate dehydrogenase (acylating; 3-methyl-2-oxopentanoate) (EC 1.2.1.25), no gene assigned.
- 2-Oxoglutarate + L-leucine <-> 4-methyl-2-oxopentanoate + L-glutamate in the cytosol. Leucine Transaminase (EC 2.6.1.42, 2.6.1.6, 2.6.1.67), encoded by 1138906.3.1361_18.peg.
- 4-methyl-2-oxopentanoate + CoA + NAD+ <-> CO2 + Isovaleryl-CoA + NADH in the cytosol. 2-oxoisovalerate dehydrogenase (acylating; 4-methyl-2-oxopentaoate) (EC 1.2.1.25), no gene assigned.
- 2-Oxoglutarate + L-valine <-> 3-methyl-2-oxobutanoate + L-glutamate in the cytosol. Valine Transaminase (EC 2.6.1.42, 2.6.1.6), encoded by 1138906.3.1361_18.peg.
- S-Acetyldihydrolipoamide + Thiamine diphosphate -> Hydroxy ethyl Thiamin diphosphate + lipoamide in the cytosol. Lipoamide synthase (EC 1.2.4.1), encoded by OIO_RS13345 and OIO_RS13350.

Genes: OIO_RS08255, OIO_RS13345, OIO_RS13350, 1138906.3.1361_18.peg